Pathway: RNA polymerase - Mycoplasmoides gallisepticum R(low)
KEGG pathway mga03020
Organism: Mycoplasmoides gallisepticum R(low) (Prokaryotes > Bacteria > Mycoplasmatota > Mycoplasmoides)
Projected from a reference pathway through KEGG orthologs, so not all of it need apply to this organism.
Class: Genetic Information Processing > Transcription

## Genes
  rpoA (MGA_0443): DNA-directed RNA polymerase subunit alpha (RpoA) [K03040; EC 2.7.7.6]
  rpoB (MGA_1000): DNA-directed RNA polymerase subunit beta (RNAP subunit beta) [K03043; EC 2.7.7.6]
  rpoC (MGA_1005): DNA-directed RNA polymerase subunit beta' (RNAP subunit beta') [K03046; EC 2.7.7.6]
  rpoE (MGA_0497): DNA-directed RNA polymerase subunit delta [K03048]
